De Novo Triacylglycerol Biosynthesis TG(20:0/16:1(9Z)/20:0) (SMP0019044, PW019919)

Organism: Homo sapiens
Category: Metabolite Pathway / Metabolic

Description:
A triglyceride (TG, triacylglycerol, TAG, or triacylglyceride) is an ester derived from glycerol and three fatty acids. Triglycerides are the main constituents of body fat in humans and other animals, as well as vegetable fat. They are also present in the blood to enable the bidirectional transference of adipose fat and blood glucose from the liver, and are a major component of human skin oils. (Wikipedia) De novo biosynthesis of triglycerides is also known as the phosphatidic acid pathway, and it is mainly associated with the liver and adipose tissue. All membrane-localized enzymes are coloured dark green in the image. First, dihydroxyacetone phosphate (or glycerone phosphate) from glycolysis is used by the cytosolic enzyme glycerol-3-phosphate dehydrogenase [NAD(+)] to synthesize sn-glycerol 3-phosphate. Second, the mitochondrial outer membrane enzyme glycerol-3-phosphate acyltransferase esterifies an acyl-group to the sn-1 position of sn-glycerol 3-phosphate to form 1-acyl-sn-glycerol 3-phosphate (lysophosphatidic acid or LPA). The next three steps are localized to the endoplasmic reticulum membrane. The enzyme 1-acyl-sn-glycerol-3-phosphate acyltransferase converts LPA into phosphatidic acid (1,2-diacyl-sn-glycerol 3-phosphate) by esterifying an acyl-group to the sn-2 position of the glycerol backbone. Next, magnesium-dependent phosphatidate phosphatase catalyzes the conversion of phosphatidic acid into diacylglycerol. Last, the enzyme diacylglycerol O-acyltransferase synthesizes triacylglycerol from diacylglycerol and a fatty acyl-CoA.

Reactions and transport:
1. NADH + Dihydroxyacetone phosphate + Hydrogen Ion => NAD + Glycerol 3-phosphate; catalyst: Glycerol-3-phosphate dehydrogenase [NAD(+)], cytoplasmic (GPD1)
2. Eicosanoyl-CoA + Glycerol 3-phosphate => Coenzyme A + LPA(20:0/0:0); catalyst: Glycerol-3-phosphate acyltransferase 1, mitochondrial (GPAM)
3. LPA(20:0/0:0) + Palmitoleyl-CoA => Coenzyme A + PA(20:0/16:1(9Z)); catalyst: 1-acyl-sn-glycerol-3-phosphate acyltransferase alpha (AGPAT1)
4. PA(20:0/16:1(9Z)) + Water => DG(20:0/16:1(9Z)/0:0) + Phosphate; catalyst: Phosphatidate phosphatase LPIN1 (LPIN1)
5. Eicosanoyl-CoA + DG(20:0/16:1(9Z)/0:0) => Coenzyme A + TG(20:0/16:1(9Z)/20:0); catalyst: Diacylglycerol O-acyltransferase 1 (DGAT1)

Linked pathways:
Glycolysis via Dihydroxyacetone phosphate

Proteins:
Glycerol-3-phosphate acyltransferase 1, mitochondrial (GPAM, Q9HCL2); Glycerol-3-phosphate dehydrogenase [NAD(+)], cytoplasmic (GPD1, P21695); 1-acyl-sn-glycerol-3-phosphate acyltransferase alpha (AGPAT1, Q99943); Diacylglycerol O-acyltransferase 1 (DGAT1, O75907); Phosphatidate phosphatase LPIN1 (LPIN1, Q14693)

Metabolites:
Coenzyme A; DG(20:0/16:1(9Z)/0:0); Dihydroxyacetone phosphate; Eicosanoyl-CoA; Glycerol 3-phosphate; Hydrogen Ion; LPA(20:0/0:0); NAD; NADH; PA(20:0/16:1(9Z)); Palmitoleyl-CoA; Phosphate; TG(20:0/16:1(9Z)/20:0); Water

References:
PMID 18238778, PMID 21873652, PMID 16214399, PMID 8944226, PMID 24549054, PMID 7772607, PMID 14702039, PMID 17974005